Shen2019 (dwgoblue/SCOOTI): Glycine, Serine, and Threonine Metabolism
Organism: Homo sapiens
30 reactions and 25 genes.

1. Aminoacetone:oxygen oxidoreductase(deaminating)(flavin-containing) (AACTOOR), EC 1.4.3.21, 1.4.3.4, 1.4.3.6
   Aminoacetone + H2O + O2 → Hydrogen peroxide + Methylglyoxal + Ammonium  (cytosol)
   Genes: AOC3

2. Aldose reductase (ALR), EC 1.2.1.19, 1.2.1.23, 1.2.1.49
   H2O + Methylglyoxal + NADP+ → 2 H+ + NADPH + Pyruvate  (cytosol)
   Genes: AKR1B1

3. betaine-aldehyde dehydrogenase (BETALDHx), EC 1.2.1.8
   Betaine aldehyde + H2O + NAD+ → Glycine betaine + 2 H+ + NADH  (cytosol)
   Genes: ALDH9A1

4. betaine-homocysteine S-methyltransferase (BHMT), EC 2.1.1.5
   Glycine betaine + L-Homocysteine → N,N-Dimethylglycine + L-Methionine  (cytosol)
   Genes: BHMT2 or BHMT

5. choline dehydrogenase (FAD acceptor), mitochondrial (CHOLD2m), EC 1.1.99.1
   Choline + FAD → Betaine aldehyde + FADH2  (mitochondrion)
   Genes: CHDH

6. betaine-aldehyde dehydrogenase, mitochondrial (BETALDHxm), EC 1.2.1.8
   Betaine aldehyde + H2O + NAD+ → Glycine betaine + 2 H+ + NADH  (mitochondrion)

7. dimethylglycine dehydrogenase, mitochondrial (DMGDHm)
   N,N-Dimethylglycine + FAD + H2O → FADH2 + Formaldehyde + Sarcosine  (mitochondrion)
   Genes: DMGDH

8. glycine hydroxymethyltransferase, reversible, mitochondrial (GHMT2rm), EC 2.1.2.1
   L-Serine + 5,6,7,8-Tetrahydrofolate ⇌ Glycine + H2O + 5,10-Methylenetetrahydrofolate  (mitochondrion)
   Genes: SHMT2

9. 5-aminolevulinate synthase (ALASm), EC 2.3.1.37
   Glycine + H+ + Succinyl-CoA → 5-Amino-4-oxopentanoate + CO2 + CoA  (mitochondrion)
   Genes: ALAS1 or ALAS2 or ALAS1 or GCAT

10. glycine-cleavage complex (lipoamide), mitochondrial (GCC2am), EC 1.4.4.2
   Glycine + H+ + Lipoamide ⇌ S-aminomethyldihydrolipoamide + CO2  (mitochondrion)
   Genes: AMT and DLD and GLDC and GCSH

11. glycine-cleavage system (lipoamide) irreversible, mitochondrial (GCC2bim), EC 2.1.2.10
   S-aminomethyldihydrolipoamide + 5,6,7,8-Tetrahydrofolate → Dihydrolipoamide + 5,10-Methylenetetrahydrofolate + Ammonium  (mitochondrion)
   Genes: AMT and DLD and GLDC and GCSH

12. glycine-cleavage complex (lipoamide), mitochondrial (GCC2cm), EC 1.8.1, 1.8.1.4
   Dihydrolipoamide + NAD+ ⇌ H+ + Lipoamide + NADH  (mitochondrion)
   Genes: AMT and DLD and GLDC and GCSH

13. glycine-cleavage complex (lipoylprotein), mitochondrial (GCCam), EC 1.4.4.2
   Glycine + H+ + Lipoylprotein ⇌ S-Aminomethyldihydrolipoylprotein + CO2  (mitochondrion)
   Genes: AMT and DLD and GLDC and GCSH

14. glycine-cleavage complex (lipoylprotein) irreversible, mitochondrial (GCCbim), EC 2.1.2.10
   S-Aminomethyldihydrolipoylprotein + 5,6,7,8-Tetrahydrofolate → Dihydrolipolprotein + 5,10-Methylenetetrahydrofolate + Ammonium  (mitochondrion)
   Genes: AMT and DLD and GLDC and GCSH

15. glycine-cleavage complex (lipoylprotein), mitochondrial (GCCcm), EC 1.8.1.4
   Dihydrolipolprotein + NAD+ ⇌ H+ + Lipoylprotein + NADH  (mitochondrion)
   Genes: AMT and DLD and GLDC and GCSH

16. glycine C-acetyltransferase (GLYATm), EC 2.3.1.29, 2.3.1.37
   Acetyl-CoA + Glycine ⇌ L-2-Amino-3-oxobutanoate + CoA  (mitochondrion)
   Genes: GCAT

17. L-2-amino-3-oxobutanoate decarboxylation, mitochondrial  (spontaneous) (AOBUTDsm), EC 1.1.1.381
   L-2-Amino-3-oxobutanoate + H+ → Aminoacetone + CO2  (mitochondrion)

18. phosphoglycerate dehydrogenase (PGCD), EC 1.1.1.95
   3-Phospho-D-glycerate + NAD+ → 3-Phosphohydroxypyruvate + H+ + NADH  (cytosol)
   Genes: PHGDH

19. phosphoserine transaminase (PSERT), EC 2.6.1.52
   3-Phosphohydroxypyruvate + L-Glutamate → 2-Oxoglutarate + O-Phospho-L-serine  (cytosol)
   Genes: PSAT1 or PSAT1

20. phosphoserine phosphatase (L-serine) (PSP_L), EC 3.1.3.3
   H2O + O-Phospho-L-serine → Phosphate + L-Serine  (cytosol)
   Genes: PSPH or PSPHP1

21. glycine hydroxymethyltransferase, reversible (GHMT2r), EC 2.1.2.1
   L-Serine + 5,6,7,8-Tetrahydrofolate ⇌ Glycine + H2O + 5,10-Methylenetetrahydrofolate  (cytosol)
   Genes: SHMT1 or SHMT1

22. glycine N-methyltransferase (GNMT), EC 2.1.1.156, 2.1.1.162, 2.1.1.20
   S-Adenosyl-L-methionine + Glycine → S-Adenosyl-L-homocysteine + H+ + Sarcosine  (cytosol)
   Genes: GNMT

23. L-Serine hydro-lyase (SERHL), EC 4.3.1.17
   L-Serine → 2-Aminoacrylate + H2O  (cytosol)
   Genes: SDS

24. 2-Aminoacrylate hydrolysis (2AMACHYD), EC 4.3.1.17
   2-Aminoacrylate + H2O → Ammonium + Pyruvate  (cytosol)

25. sarcosine oxidase, peroxisomal (SARCOXp), EC 1.5.3.1
   H2O + O2 + Sarcosine → Formaldehyde + Glycine + Hydrogen peroxide  (peroxisome)
   Genes: PIPOX

26. glycine oxidase, perixosomal (GLYOp), EC 1.4.3.19, 1.4.3.3
   Glycine + H2O + O2 → Glyoxylate + Hydrogen peroxide + Ammonium  (peroxisome)

27. serine-pyruvate aminotransferase (irreversible), peroxisomal (SPTix), EC 2.6.1.51
   Pyruvate + L-Serine → L-Alanine + Hydroxypyruvate  (peroxisome)
   Genes: AGXT

28. threonine synthase (THRS), EC 4.2.3.1
   H2O + O-Phospho-L-homoserine → Phosphate + L-Threonine  (cytosol)
   Genes: THNSL1

29. L-threonine deaminase (THRD_L), EC 4.3.1.19
   L-Threonine → 2-Oxobutanoate + Ammonium  (cytosol)
   Genes: SDS

30. 2-Oxobutanoate dehydrogenase, cytosolic (OBDHc)
   2-Oxobutanoate + CoA + NAD+ → CO2 + NADH + Propanoyl-CoA  (cytosol)

Genes: AOC3, ALAS1, ALAS2, GCAT, AKR1B1, ALDH9A1, BHMT2, BHMT, CHDH, DMGDH, AMT, DLD, GLDC, GCSH, SHMT1, SHMT2, GNMT, PHGDH, PSAT1, PSPH, PSPHP1, PIPOX, SDS, AGXT, THNSL1